One subsystem of Lactobacillus crispatus strain UMNLC1 (Tjmoutinho/Lactobacillus), a genome-scale metabolic model of Lactobacillus crispatus: 95 reactions and 68 genes.
The model file names no subsystems; reactions are grouped by the subsystem or pathway that their identifiers have in BiGG, VMH, KEGG or MetaCyc, so a group may be only a fragment of its pathway.

1. hydrogenase (ubiquinone-8: 2 protons), EC 1.18.99.1
   2 H+ [cytosol] + H2 [cytosol] + Ubiquinone-8 [cytosol] -> 2 H+ [extracellular] + Ubiquinol-8 [cytosol]
   Genes: 47770__SBML_DOTCSBML_DOT__peg_._704

2. L-methionine R-oxide transport via ABC system
   H2O [cytosol] + ATP [cytosol] + L-methionine R-oxide [extracellular] -> ADP [cytosol] + Phosphate [cytosol] + H+ [cytosol] + L-methionine R-oxide [cytosol]
   Genes: (47770__SBML_DOTCSBML_DOT__peg_._1238 or 47770__SBML_DOTCSBML_DOT__peg_._1303 or 47770__SBML_DOTCSBML_DOT__peg_._1306) and 47770__SBML_DOTCSBML_DOT__peg_._1236

3. Lead (Pb+2) ABC transporter
   H2O [cytosol] + ATP [cytosol] + Pb [cytosol] -> ADP [cytosol] + Phosphate [cytosol] + H+ [cytosol] + Pb [extracellular]
   Genes: 47770__SBML_DOTCSBML_DOT__peg_._2141 or 47770__SBML_DOTCSBML_DOT__peg_._339 or 47770__SBML_DOTCSBML_DOT__peg_._814

4. glycine transport in/out via proton symport, EC 2.A.3.1.-
   Glycine [extracellular] + H+ [extracellular] <-> Glycine [cytosol] + H+ [cytosol]
   Genes: 47770__SBML_DOTCSBML_DOT__peg_._1168 or 47770__SBML_DOTCSBML_DOT__peg_._2219

5. oligopeptide-transporting ATPase, EC 3.6.3.23, 3.A.1.5.-
   H2O [cytosol] + ATP [cytosol] + L-alanylglycine [extracellular] -> ADP [cytosol] + Phosphate [cytosol] + H+ [cytosol] + L-alanylglycine [cytosol]
   Genes: (47770__SBML_DOTCSBML_DOT__peg_._1503 or 47770__SBML_DOTCSBML_DOT__peg_._311) or (47770__SBML_DOTCSBML_DOT__peg_._1501 or 47770__SBML_DOTCSBML_DOT__peg_._313) or (47770__SBML_DOTCSBML_DOT__peg_._1504 or 47770__SBML_DOTCSBML_DOT__peg_._312) or (47770__SBML_DOTCSBML_DOT__peg_._10 or 47770__SBML_DOTCSBML_DOT__peg_._11 or 47770__SBML_DOTCSBML_DOT__peg_._1299 or 47770__SBML_DOTCSBML_DOT__peg_._1473 or 47770__SBML_DOTCSBML_DOT__peg_._1499 or 47770__SBML_DOTCSBML_DOT__peg_._1500 or 47770__SBML_DOTCSBML_DOT__peg_._1671 or 47770__SBML_DOTCSBML_DOT__peg_._1738 or 47770__SBML_DOTCSBML_DOT__peg_._316)

6. Dipeptide transport via ABC system (ala-thr), EC 3.A.1.5.-
   H2O [cytosol] + ATP [cytosol] + ala-L-Thr-L [extracellular] -> ADP [cytosol] + Phosphate [cytosol] + H+ [cytosol] + ala-L-Thr-L [cytosol]
   Genes: (47770__SBML_DOTCSBML_DOT__peg_._1503 or 47770__SBML_DOTCSBML_DOT__peg_._311) or (47770__SBML_DOTCSBML_DOT__peg_._1501 or 47770__SBML_DOTCSBML_DOT__peg_._313) or (47770__SBML_DOTCSBML_DOT__peg_._1504 or 47770__SBML_DOTCSBML_DOT__peg_._312) or (47770__SBML_DOTCSBML_DOT__peg_._10 or 47770__SBML_DOTCSBML_DOT__peg_._11 or 47770__SBML_DOTCSBML_DOT__peg_._1299 or 47770__SBML_DOTCSBML_DOT__peg_._1473 or 47770__SBML_DOTCSBML_DOT__peg_._1499 or 47770__SBML_DOTCSBML_DOT__peg_._1500 or 47770__SBML_DOTCSBML_DOT__peg_._1671 or 47770__SBML_DOTCSBML_DOT__peg_._1738 or 47770__SBML_DOTCSBML_DOT__peg_._316)

7. Dipeptide transport via ABC system (ala-glu), EC 3.A.1.5.-
   H2O [cytosol] + ATP [cytosol] + ala-L-glu-L [extracellular] -> ADP [cytosol] + Phosphate [cytosol] + H+ [cytosol] + ala-L-glu-L [cytosol]
   Genes: (47770__SBML_DOTCSBML_DOT__peg_._1503 or 47770__SBML_DOTCSBML_DOT__peg_._311) or (47770__SBML_DOTCSBML_DOT__peg_._1501 or 47770__SBML_DOTCSBML_DOT__peg_._313) or (47770__SBML_DOTCSBML_DOT__peg_._1504 or 47770__SBML_DOTCSBML_DOT__peg_._312) or (47770__SBML_DOTCSBML_DOT__peg_._10 or 47770__SBML_DOTCSBML_DOT__peg_._11 or 47770__SBML_DOTCSBML_DOT__peg_._1299 or 47770__SBML_DOTCSBML_DOT__peg_._1473 or 47770__SBML_DOTCSBML_DOT__peg_._1499 or 47770__SBML_DOTCSBML_DOT__peg_._1500 or 47770__SBML_DOTCSBML_DOT__peg_._1671 or 47770__SBML_DOTCSBML_DOT__peg_._1738 or 47770__SBML_DOTCSBML_DOT__peg_._316)

8. salicin transport via PEP:Pyr PTS
   Phosphoenolpyruvate [cytosol] + Salicin [extracellular] <-> Pyruvate [cytosol] + Salicin-6P [cytosol]
   Genes: 47770__SBML_DOTCSBML_DOT__peg_._851 and 47770__SBML_DOTCSBML_DOT__peg_._936 and 47770__SBML_DOTCSBML_DOT__peg_._936 and 47770__SBML_DOTCSBML_DOT__peg_._936

9. D-glucosamine transport via PEP:Pyr PTS
   Phosphoenolpyruvate [cytosol] + GLUM [extracellular] <-> Pyruvate [cytosol] + D-Glucosamine phosphate [cytosol]
   Genes: 47770__SBML_DOTCSBML_DOT__peg_._851

10. D-fructose transport via PEP:Pyr PTS
   Phosphoenolpyruvate [cytosol] + D-Fructose [extracellular] <-> Pyruvate [cytosol] + D-fructose-1-phosphate [cytosol]
   Genes: 47770__SBML_DOTCSBML_DOT__peg_._1948 and 47770__SBML_DOTCSBML_DOT__peg_._1948 and 47770__SBML_DOTCSBML_DOT__peg_._1948 and 47770__SBML_DOTCSBML_DOT__peg_._851

11. mannitol transport via PEP:Pyr PTS
   Phosphoenolpyruvate [cytosol] + D-Mannitol [extracellular] <-> Pyruvate [cytosol] + D-mannitol-1-phosphate [cytosol]
   Genes: 47770__SBML_DOTCSBML_DOT__peg_._2214 and 47770__SBML_DOTCSBML_DOT__peg_._2215 and 47770__SBML_DOTCSBML_DOT__peg_._2215 and 47770__SBML_DOTCSBML_DOT__peg_._851

12. maltose transport via PEP:Pyr PTS
   Phosphoenolpyruvate [cytosol] + Maltose [extracellular] <-> Pyruvate [cytosol] + maltose-6-phosphate [cytosol]
   Genes: 47770__SBML_DOTCSBML_DOT__peg_._851

13. sucrose transport via PEP:Pyr PTS
   Phosphoenolpyruvate [cytosol] + Sucrose [extracellular] <-> Pyruvate [cytosol] + 6-Phosphosucrose [cytosol]
   Genes: 47770__SBML_DOTCSBML_DOT__peg_._236 and 47770__SBML_DOTCSBML_DOT__peg_._236 and 47770__SBML_DOTCSBML_DOT__peg_._851

14. Galactitol transport via PEP:Pyr PTS
   Phosphoenolpyruvate [cytosol] + Dulcose [extracellular] <-> Pyruvate [cytosol] + Galactitol 1-phosphate [cytosol]
   Genes: 47770__SBML_DOTCSBML_DOT__peg_._851

15. N-Acetyl-D-glucosamine transport via PEP:Pyr PTS
   Phosphoenolpyruvate [cytosol] + N-Acetyl-D-glucosamine [extracellular] <-> Pyruvate [cytosol] + N-Acetyl-D-glucosamine 6-phosphate [cytosol]
   Genes: 47770__SBML_DOTCSBML_DOT__peg_._851

16. arbutin transport via PEP:Pyr PTS
   Phosphoenolpyruvate [cytosol] + Ursin [extracellular] <-> Pyruvate [cytosol] + Arbutin-6P [cytosol]
   Genes: 47770__SBML_DOTCSBML_DOT__peg_._851 and 47770__SBML_DOTCSBML_DOT__peg_._936 and 47770__SBML_DOTCSBML_DOT__peg_._936 and 47770__SBML_DOTCSBML_DOT__peg_._936

17. D-sorbitol transport via PEP:Pyr PTS
   Phosphoenolpyruvate [cytosol] + Sorbitol [extracellular] <-> Pyruvate [cytosol] + Sorbitol 6-phosphate [cytosol]
   Genes: 47770__SBML_DOTCSBML_DOT__peg_._851

18. D-mannose transport via PEP:Pyr PTS
   Phosphoenolpyruvate [cytosol] + D-Mannose [extracellular] <-> Pyruvate [cytosol] + D-mannose-6-phosphate [cytosol]
   Genes: 47770__SBML_DOTCSBML_DOT__peg_._1810 or ((47770__SBML_DOTCSBML_DOT__peg_._122 or 47770__SBML_DOTCSBML_DOT__peg_._1811) and 47770__SBML_DOTCSBML_DOT__peg_._1812 and 47770__SBML_DOTCSBML_DOT__peg_._1812 and 47770__SBML_DOTCSBML_DOT__peg_._851)

19. D-glucose transport via PEP:Pyr PTS
   D-Glucose [extracellular] + Phosphoenolpyruvate [cytosol] <-> Pyruvate [cytosol] + D-glucose-6-phosphate [cytosol]
   Genes: 47770__SBML_DOTCSBML_DOT__peg_._851

20. trehalose transport via PEP:Pyr PTS
   Phosphoenolpyruvate [cytosol] + TRHL [extracellular] <-> Pyruvate [cytosol] + Trehalose 6-phosphate [cytosol]
   Genes: 47770__SBML_DOTCSBML_DOT__peg_._1129 and 47770__SBML_DOTCSBML_DOT__peg_._1129 and 47770__SBML_DOTCSBML_DOT__peg_._851

21. cellobiose transport via PEP:Pyr PTS
   Phosphoenolpyruvate [cytosol] + CELB [extracellular] <-> Pyruvate [cytosol] + cellobiose 6-phoshate [cytosol]
   Genes: (47770__SBML_DOTCSBML_DOT__peg_._1265 or 47770__SBML_DOTCSBML_DOT__peg_._182 or 47770__SBML_DOTCSBML_DOT__peg_._52 or 47770__SBML_DOTCSBML_DOT__peg_._635 or 47770__SBML_DOTCSBML_DOT__peg_._636 or 47770__SBML_DOTCSBML_DOT__peg_._662 or 47770__SBML_DOTCSBML_DOT__peg_._663 or 47770__SBML_DOTCSBML_DOT__peg_._677) or 47770__SBML_DOTCSBML_DOT__peg_._642

22. Cadmium-translocating P-type ATPase, EC 3.6.3.3, 3.6.3.46, 3.A.3.-.-
   H2O [cytosol] + ATP [cytosol] + Cd2+ [cytosol] -> ADP [cytosol] + Phosphate [cytosol] + H+ [cytosol] + Cd2+ [extracellular]
   Genes: 47770__SBML_DOTCSBML_DOT__peg_._2141 or 47770__SBML_DOTCSBML_DOT__peg_._339 or 47770__SBML_DOTCSBML_DOT__peg_._814

23. ATP phosphohydrolase (glycerol-3-phosphate-importing), EC 3.6.3.20, 7.6.2.j
   H2O [cytosol] + ATP [cytosol] + Glycerol-3-phosphate [extracellular] -> ADP [cytosol] + Phosphate [cytosol] + H+ [cytosol] + Glycerol-3-phosphate [cytosol]
   Genes: 47770__SBML_DOTCSBML_DOT__peg_._1757 or 47770__SBML_DOTCSBML_DOT__peg_._1759

24. H2Ot5
   H2O [cytosol] -> H2O [extracellular]

25. oligopeptide-transporting ATPase, EC 3.6.3.23, 3.A.1.5.-
   H2O [cytosol] + ATP [cytosol] + Cys-Gly [extracellular] -> ADP [cytosol] + Phosphate [cytosol] + H+ [cytosol] + Cys-Gly [cytosol]
   Genes: (47770__SBML_DOTCSBML_DOT__peg_._1503 or 47770__SBML_DOTCSBML_DOT__peg_._311) or (47770__SBML_DOTCSBML_DOT__peg_._1501 or 47770__SBML_DOTCSBML_DOT__peg_._313) or (47770__SBML_DOTCSBML_DOT__peg_._1504 or 47770__SBML_DOTCSBML_DOT__peg_._312) or (47770__SBML_DOTCSBML_DOT__peg_._10 or 47770__SBML_DOTCSBML_DOT__peg_._11 or 47770__SBML_DOTCSBML_DOT__peg_._1299 or 47770__SBML_DOTCSBML_DOT__peg_._1473 or 47770__SBML_DOTCSBML_DOT__peg_._1499 or 47770__SBML_DOTCSBML_DOT__peg_._1500 or 47770__SBML_DOTCSBML_DOT__peg_._1671 or 47770__SBML_DOTCSBML_DOT__peg_._1738 or 47770__SBML_DOTCSBML_DOT__peg_._316)

26. oligopeptide-transporting ATPase, EC 3.6.3.23, 3.A.1.5.-
   H2O [cytosol] + ATP [cytosol] + Gly-Met [extracellular] -> ADP [cytosol] + Phosphate [cytosol] + H+ [cytosol] + Gly-Met [cytosol]
   Genes: (47770__SBML_DOTCSBML_DOT__peg_._1503 or 47770__SBML_DOTCSBML_DOT__peg_._311) or (47770__SBML_DOTCSBML_DOT__peg_._1501 or 47770__SBML_DOTCSBML_DOT__peg_._313) or (47770__SBML_DOTCSBML_DOT__peg_._1504 or 47770__SBML_DOTCSBML_DOT__peg_._312) or (47770__SBML_DOTCSBML_DOT__peg_._10 or 47770__SBML_DOTCSBML_DOT__peg_._11 or 47770__SBML_DOTCSBML_DOT__peg_._1299 or 47770__SBML_DOTCSBML_DOT__peg_._1473 or 47770__SBML_DOTCSBML_DOT__peg_._1499 or 47770__SBML_DOTCSBML_DOT__peg_._1500 or 47770__SBML_DOTCSBML_DOT__peg_._1671 or 47770__SBML_DOTCSBML_DOT__peg_._1738 or 47770__SBML_DOTCSBML_DOT__peg_._316)

27. phosphate-transporting ATPase, EC 3.6.3.27, 3.A.1.7.-, 7.3.2.1
   H2O [cytosol] + ATP [cytosol] + Phosphate [extracellular] <-> ADP [cytosol] + 2 Phosphate [cytosol] + H+ [cytosol]
   Genes: (47770__SBML_DOTCSBML_DOT__peg_._1015 or 47770__SBML_DOTCSBML_DOT__peg_._1016) and 47770__SBML_DOTCSBML_DOT__peg_._1017 and 47770__SBML_DOTCSBML_DOT__peg_._1018 and 47770__SBML_DOTCSBML_DOT__peg_._1019

28. nonpolar-amino-acid-transporting ATPase, EC 3.6.3.22
   H2O [cytosol] + ATP [cytosol] + L-Methionine [extracellular] -> ADP [cytosol] + Phosphate [cytosol] + L-Methionine [cytosol] + H+ [cytosol]
   Genes: (47770__SBML_DOTCSBML_DOT__peg_._1238 or 47770__SBML_DOTCSBML_DOT__peg_._1303 or 47770__SBML_DOTCSBML_DOT__peg_._1306) and 47770__SBML_DOTCSBML_DOT__peg_._1236

29. cytochrome oxidase bo3 (ubiquinol-8: 2.5 protons)
   0.5 O2 [cytosol] + 2.5 H+ [cytosol] + Ubiquinol-8 [cytosol] -> H2O [cytosol] + 2.5 H+ [extracellular] + Ubiquinone-8 [cytosol]
   Genes: 47770__SBML_DOTCSBML_DOT__peg_._703 and 47770__SBML_DOTCSBML_DOT__peg_._704

30. zinc transport via ABC system, EC 3.A.1.15.-, 7.2.2.s
   H2O [cytosol] + ATP [cytosol] + Zn2+ [extracellular] -> ADP [cytosol] + Phosphate [cytosol] + Zn2+ [cytosol] + H+ [cytosol]
   Genes: 47770__SBML_DOTCSBML_DOT__peg_._1945

31. oligopeptide-transporting ATPase, EC 3.6.3.23, 3.A.1.5.-
   H2O [cytosol] + ATP [cytosol] + ala-L-asp-L [extracellular] -> ADP [cytosol] + Phosphate [cytosol] + H+ [cytosol] + ala-L-asp-L [cytosol]
   Genes: (47770__SBML_DOTCSBML_DOT__peg_._1503 or 47770__SBML_DOTCSBML_DOT__peg_._311) or (47770__SBML_DOTCSBML_DOT__peg_._1501 or 47770__SBML_DOTCSBML_DOT__peg_._313) or (47770__SBML_DOTCSBML_DOT__peg_._1504 or 47770__SBML_DOTCSBML_DOT__peg_._312) or (47770__SBML_DOTCSBML_DOT__peg_._10 or 47770__SBML_DOTCSBML_DOT__peg_._11 or 47770__SBML_DOTCSBML_DOT__peg_._1299 or 47770__SBML_DOTCSBML_DOT__peg_._1473 or 47770__SBML_DOTCSBML_DOT__peg_._1499 or 47770__SBML_DOTCSBML_DOT__peg_._1500 or 47770__SBML_DOTCSBML_DOT__peg_._1671 or 47770__SBML_DOTCSBML_DOT__peg_._1738 or 47770__SBML_DOTCSBML_DOT__peg_._316)

32. Gly-Phe ABC transporters, EC 3.A.1.5.-
   H2O [cytosol] + ATP [cytosol] + Gly-Phe [extracellular] -> ADP [cytosol] + Phosphate [cytosol] + H+ [cytosol] + Gly-Phe [cytosol]
   Genes: (47770__SBML_DOTCSBML_DOT__peg_._1503 or 47770__SBML_DOTCSBML_DOT__peg_._311) or (47770__SBML_DOTCSBML_DOT__peg_._1501 or 47770__SBML_DOTCSBML_DOT__peg_._313) or (47770__SBML_DOTCSBML_DOT__peg_._1504 or 47770__SBML_DOTCSBML_DOT__peg_._312) or (47770__SBML_DOTCSBML_DOT__peg_._10 or 47770__SBML_DOTCSBML_DOT__peg_._11 or 47770__SBML_DOTCSBML_DOT__peg_._1299 or 47770__SBML_DOTCSBML_DOT__peg_._1473 or 47770__SBML_DOTCSBML_DOT__peg_._1499 or 47770__SBML_DOTCSBML_DOT__peg_._1500 or 47770__SBML_DOTCSBML_DOT__peg_._1671 or 47770__SBML_DOTCSBML_DOT__peg_._1738 or 47770__SBML_DOTCSBML_DOT__peg_._316)

33. D-serine transport via proton symport, EC 2.A.3.1.-
   H+ [extracellular] + D-Serine [extracellular] <-> H+ [cytosol] + D-Serine [cytosol]
   Genes: 47770__SBML_DOTCSBML_DOT__peg_._1168 or 47770__SBML_DOTCSBML_DOT__peg_._2219

34. 4-aminobutyrate/glutamate antiport
   L-Glutamate [extracellular] + GABA [cytosol] <-> L-Glutamate [cytosol] + GABA [extracellular]
   Genes: 47770__SBML_DOTCSBML_DOT__peg_._1560

35. SERt2, EC 2.A.42.-.-
   L-Serine [extracellular] + H+ [extracellular] <-> L-Serine [cytosol] + H+ [cytosol]
   Genes: 47770__SBML_DOTCSBML_DOT__peg_._1168 or 47770__SBML_DOTCSBML_DOT__peg_._2219

36. D-methionine transport via ABC system, EC 7.4.2.j
   H2O [cytosol] + ATP [cytosol] + D-Methionine [extracellular] -> ADP [cytosol] + Phosphate [cytosol] + H+ [cytosol] + D-Methionine [cytosol]
   Genes: (47770__SBML_DOTCSBML_DOT__peg_._1238 or 47770__SBML_DOTCSBML_DOT__peg_._1303 or 47770__SBML_DOTCSBML_DOT__peg_._1306) and 47770__SBML_DOTCSBML_DOT__peg_._1236

37. Gly-Cys ABC transporters, EC 3.A.1.5.-
   H2O [cytosol] + ATP [cytosol] + Gly-Cys [extracellular] -> ADP [cytosol] + Phosphate [cytosol] + H+ [cytosol] + Gly-Cys [cytosol]
   Genes: (47770__SBML_DOTCSBML_DOT__peg_._1503 or 47770__SBML_DOTCSBML_DOT__peg_._311) or (47770__SBML_DOTCSBML_DOT__peg_._1501 or 47770__SBML_DOTCSBML_DOT__peg_._313) or (47770__SBML_DOTCSBML_DOT__peg_._1504 or 47770__SBML_DOTCSBML_DOT__peg_._312) or (47770__SBML_DOTCSBML_DOT__peg_._10 or 47770__SBML_DOTCSBML_DOT__peg_._11 or 47770__SBML_DOTCSBML_DOT__peg_._1299 or 47770__SBML_DOTCSBML_DOT__peg_._1473 or 47770__SBML_DOTCSBML_DOT__peg_._1499 or 47770__SBML_DOTCSBML_DOT__peg_._1500 or 47770__SBML_DOTCSBML_DOT__peg_._1671 or 47770__SBML_DOTCSBML_DOT__peg_._1738 or 47770__SBML_DOTCSBML_DOT__peg_._316)

38. Xanthine ion-coupled transport, EC 2.A.40.-.-
   H+ [extracellular] + XAN [extracellular] <-> H+ [cytosol] + XAN [cytosol]
   Genes: 47770__SBML_DOTCSBML_DOT__peg_._280

39. oligopeptide-transporting ATPase, EC 3.6.3.23, 3.A.1.5.-
   H2O [cytosol] + ATP [cytosol] + Gly-Gln [extracellular] -> ADP [cytosol] + Phosphate [cytosol] + H+ [cytosol] + Gly-Gln [cytosol]
   Genes: (47770__SBML_DOTCSBML_DOT__peg_._1503 or 47770__SBML_DOTCSBML_DOT__peg_._311) or (47770__SBML_DOTCSBML_DOT__peg_._1501 or 47770__SBML_DOTCSBML_DOT__peg_._313) or (47770__SBML_DOTCSBML_DOT__peg_._1504 or 47770__SBML_DOTCSBML_DOT__peg_._312) or (47770__SBML_DOTCSBML_DOT__peg_._10 or 47770__SBML_DOTCSBML_DOT__peg_._11 or 47770__SBML_DOTCSBML_DOT__peg_._1299 or 47770__SBML_DOTCSBML_DOT__peg_._1473 or 47770__SBML_DOTCSBML_DOT__peg_._1499 or 47770__SBML_DOTCSBML_DOT__peg_._1500 or 47770__SBML_DOTCSBML_DOT__peg_._1671 or 47770__SBML_DOTCSBML_DOT__peg_._1738 or 47770__SBML_DOTCSBML_DOT__peg_._316)

40. riboflavin transport in via proton symport
   H+ [extracellular] + Riboflavin [extracellular] <-> H+ [cytosol] + Riboflavin [cytosol]
   Genes: 47770__SBML_DOTCSBML_DOT__peg_._2061

41. ATP phosphohydrolase (disaccharide-importing), EC 3.6.3.18
   H2O [cytosol] + ATP [cytosol] + Amylotriose [extracellular] -> ADP [cytosol] + Phosphate [cytosol] + H+ [cytosol] + Amylotriose [cytosol]
   Genes: 47770__SBML_DOTCSBML_DOT__peg_._2017

42. D-alanine transport via proton symport, EC 2.A.3.1.-
   H+ [extracellular] + D-Alanine [extracellular] <-> H+ [cytosol] + D-Alanine [cytosol]
   Genes: (47770__SBML_DOTCSBML_DOT__peg_._1168 or 47770__SBML_DOTCSBML_DOT__peg_._2219) or (47770__SBML_DOTCSBML_DOT__peg_._1168 or 47770__SBML_DOTCSBML_DOT__peg_._2219)

43. Na+/malate symporter
   L-Malate [extracellular] + Na+ [extracellular] <-> L-Malate [cytosol] + Na+ [cytosol]
   Genes: 47770__SBML_DOTCSBML_DOT__peg_._1346

44. Maltose permease MAL31, EC 2.A.56.-.-
   H+ [extracellular] + L-Malate [extracellular] <-> H+ [cytosol] + L-Malate [cytosol]
   Genes: 47770__SBML_DOTCSBML_DOT__peg_._1346

45. Maltose-ABC transport, EC 3.6.3.18, 3.6.3.19, 3.A.1.1.-
   H2O [cytosol] + ATP [cytosol] + Maltose [extracellular] -> ADP [cytosol] + Phosphate [cytosol] + H+ [cytosol] + Maltose [cytosol]
   Genes: 47770__SBML_DOTCSBML_DOT__peg_._2017

46. Gly-Try ABC transporters, EC 3.A.1.5.-
   H2O [cytosol] + ATP [cytosol] + Gly-Tyr [extracellular] -> ADP [cytosol] + Phosphate [cytosol] + H+ [cytosol] + Gly-Tyr [cytosol]
   Genes: (47770__SBML_DOTCSBML_DOT__peg_._1503 or 47770__SBML_DOTCSBML_DOT__peg_._311) or (47770__SBML_DOTCSBML_DOT__peg_._1501 or 47770__SBML_DOTCSBML_DOT__peg_._313) or (47770__SBML_DOTCSBML_DOT__peg_._1504 or 47770__SBML_DOTCSBML_DOT__peg_._312) or (47770__SBML_DOTCSBML_DOT__peg_._10 or 47770__SBML_DOTCSBML_DOT__peg_._11 or 47770__SBML_DOTCSBML_DOT__peg_._1299 or 47770__SBML_DOTCSBML_DOT__peg_._1473 or 47770__SBML_DOTCSBML_DOT__peg_._1499 or 47770__SBML_DOTCSBML_DOT__peg_._1500 or 47770__SBML_DOTCSBML_DOT__peg_._1671 or 47770__SBML_DOTCSBML_DOT__peg_._1738 or 47770__SBML_DOTCSBML_DOT__peg_._316)

47. ATP phosphohydrolase (ferric-ion-transporting), EC 3.6.3.30, 7.2.2.e
   H2O [cytosol] + ATP [cytosol] + fe3 [extracellular] -> ADP [cytosol] + Phosphate [cytosol] + H+ [cytosol] + fe3 [cytosol]

48. Proton sodium antiport
   H+ [cytosol] + Na+ [extracellular] <-> H+ [extracellular] + Na+ [cytosol]
   Genes: 47770__SBML_DOTCSBML_DOT__peg_._1195 or 47770__SBML_DOTCSBML_DOT__peg_._1195

49. cobalt transport in/out via permease (no H+)
   Co2+ [cytosol] <-> Co2+ [extracellular]
   Genes: 47770__SBML_DOTCSBML_DOT__peg_._1762

50. L-methionine S-oxide transport via ABC system
   H2O [cytosol] + ATP [cytosol] + L-Methionine S-oxide [extracellular] -> ADP [cytosol] + Phosphate [cytosol] + H+ [cytosol] + L-Methionine S-oxide [cytosol]
   Genes: (47770__SBML_DOTCSBML_DOT__peg_._1238 or 47770__SBML_DOTCSBML_DOT__peg_._1303 or 47770__SBML_DOTCSBML_DOT__peg_._1306) and 47770__SBML_DOTCSBML_DOT__peg_._1236

51. Transport of a-ketoglutarate, extracellular, EC 2.A.1.6.-
   2-Oxoglutarate [extracellular] + H+ [extracellular] <-> 2-Oxoglutarate [cytosol] + H+ [cytosol]
   Genes: 47770__SBML_DOTCSBML_DOT__peg_._1346

52. Mercury (Hg+2) ABC transporter
   H2O [cytosol] + ATP [cytosol] + Hg2+ [cytosol] -> ADP [cytosol] + Phosphate [cytosol] + H+ [cytosol] + Hg2+ [extracellular]
   Genes: 47770__SBML_DOTCSBML_DOT__peg_._2141 or 47770__SBML_DOTCSBML_DOT__peg_._339 or 47770__SBML_DOTCSBML_DOT__peg_._814

53. oligopeptide-transporting ATPase, EC 3.6.3.23, 3.A.1.5.-
   H2O [cytosol] + ATP [cytosol] + Ala-Leu [extracellular] -> ADP [cytosol] + Phosphate [cytosol] + H+ [cytosol] + Ala-Leu [cytosol]
   Genes: (47770__SBML_DOTCSBML_DOT__peg_._1503 or 47770__SBML_DOTCSBML_DOT__peg_._311) or (47770__SBML_DOTCSBML_DOT__peg_._1501 or 47770__SBML_DOTCSBML_DOT__peg_._313) or (47770__SBML_DOTCSBML_DOT__peg_._1504 or 47770__SBML_DOTCSBML_DOT__peg_._312) or (47770__SBML_DOTCSBML_DOT__peg_._10 or 47770__SBML_DOTCSBML_DOT__peg_._11 or 47770__SBML_DOTCSBML_DOT__peg_._1299 or 47770__SBML_DOTCSBML_DOT__peg_._1473 or 47770__SBML_DOTCSBML_DOT__peg_._1499 or 47770__SBML_DOTCSBML_DOT__peg_._1500 or 47770__SBML_DOTCSBML_DOT__peg_._1671 or 47770__SBML_DOTCSBML_DOT__peg_._1738 or 47770__SBML_DOTCSBML_DOT__peg_._316)

54. oligopeptide-transporting ATPase, EC 3.6.3.23
   H2O [cytosol] + ATP [cytosol] + gly-asp-L [extracellular] -> ADP [cytosol] + Phosphate [cytosol] + H+ [cytosol] + gly-asp-L [cytosol]
   Genes: (47770__SBML_DOTCSBML_DOT__peg_._1503 or 47770__SBML_DOTCSBML_DOT__peg_._311) or (47770__SBML_DOTCSBML_DOT__peg_._1501 or 47770__SBML_DOTCSBML_DOT__peg_._313) or (47770__SBML_DOTCSBML_DOT__peg_._1504 or 47770__SBML_DOTCSBML_DOT__peg_._312) or (47770__SBML_DOTCSBML_DOT__peg_._10 or 47770__SBML_DOTCSBML_DOT__peg_._11 or 47770__SBML_DOTCSBML_DOT__peg_._1299 or 47770__SBML_DOTCSBML_DOT__peg_._1473 or 47770__SBML_DOTCSBML_DOT__peg_._1499 or 47770__SBML_DOTCSBML_DOT__peg_._1500 or 47770__SBML_DOTCSBML_DOT__peg_._1671 or 47770__SBML_DOTCSBML_DOT__peg_._1738 or 47770__SBML_DOTCSBML_DOT__peg_._316)

55. cytochrome oxidase bd (menaquinol-8: 2 protons)
   0.5 O2 [cytosol] + 2 H+ [cytosol] + Menaquinol 8 [cytosol] -> H2O [cytosol] + 2 H+ [extracellular] + Menaquinone 8 [cytosol]
   Genes: 47770__SBML_DOTCSBML_DOT__peg_._704 or 47770__SBML_DOTCSBML_DOT__peg_._703

56. Hypoxanthine ion-coupled transport
   H+ [extracellular] + HYXN [extracellular] <-> H+ [cytosol] + HYXN [cytosol]
   Genes: 47770__SBML_DOTCSBML_DOT__peg_._2156 or 47770__SBML_DOTCSBML_DOT__peg_._2161

57. Dipeptide transport via ABC system (gly-pro-L), EC 3.A.1.5.-
   H2O [cytosol] + ATP [cytosol] + gly-pro-L [extracellular] -> ADP [cytosol] + Phosphate [cytosol] + H+ [cytosol] + gly-pro-L [cytosol]
   Genes: (47770__SBML_DOTCSBML_DOT__peg_._1503 or 47770__SBML_DOTCSBML_DOT__peg_._311) or (47770__SBML_DOTCSBML_DOT__peg_._1501 or 47770__SBML_DOTCSBML_DOT__peg_._313) or (47770__SBML_DOTCSBML_DOT__peg_._1504 or 47770__SBML_DOTCSBML_DOT__peg_._312) or (47770__SBML_DOTCSBML_DOT__peg_._10 or 47770__SBML_DOTCSBML_DOT__peg_._11 or 47770__SBML_DOTCSBML_DOT__peg_._1299 or 47770__SBML_DOTCSBML_DOT__peg_._1473 or 47770__SBML_DOTCSBML_DOT__peg_._1499 or 47770__SBML_DOTCSBML_DOT__peg_._1500 or 47770__SBML_DOTCSBML_DOT__peg_._1671 or 47770__SBML_DOTCSBML_DOT__peg_._1738 or 47770__SBML_DOTCSBML_DOT__peg_._316)

58. maltohexaose transport via ABC system
   H2O [cytosol] + ATP [cytosol] + Maltohexaose [extracellular] -> ADP [cytosol] + Phosphate [cytosol] + H+ [cytosol] + Maltohexaose [cytosol]
   Genes: 47770__SBML_DOTCSBML_DOT__peg_._2017

59. Gly-Leu ABC transporters, EC 3.A.1.5.-
   H2O [cytosol] + ATP [cytosol] + Gly-Leu [extracellular] -> ADP [cytosol] + Phosphate [cytosol] + H+ [cytosol] + Gly-Leu [cytosol]
   Genes: (47770__SBML_DOTCSBML_DOT__peg_._1503 or 47770__SBML_DOTCSBML_DOT__peg_._311) or (47770__SBML_DOTCSBML_DOT__peg_._1501 or 47770__SBML_DOTCSBML_DOT__peg_._313) or (47770__SBML_DOTCSBML_DOT__peg_._1504 or 47770__SBML_DOTCSBML_DOT__peg_._312) or (47770__SBML_DOTCSBML_DOT__peg_._10 or 47770__SBML_DOTCSBML_DOT__peg_._11 or 47770__SBML_DOTCSBML_DOT__peg_._1299 or 47770__SBML_DOTCSBML_DOT__peg_._1473 or 47770__SBML_DOTCSBML_DOT__peg_._1499 or 47770__SBML_DOTCSBML_DOT__peg_._1500 or 47770__SBML_DOTCSBML_DOT__peg_._1671 or 47770__SBML_DOTCSBML_DOT__peg_._1738 or 47770__SBML_DOTCSBML_DOT__peg_._316)

60. O2 transport via diffusion
   O2 [extracellular] <-> O2 [cytosol]

61. Dipeptide transport via ABC system (gly-glu)
   H2O [cytosol] + ATP [cytosol] + gly-glu-L [extracellular] -> ADP [cytosol] + Phosphate [cytosol] + H+ [cytosol] + gly-glu-L [cytosol]
   Genes: (47770__SBML_DOTCSBML_DOT__peg_._1503 or 47770__SBML_DOTCSBML_DOT__peg_._311) or (47770__SBML_DOTCSBML_DOT__peg_._1501 or 47770__SBML_DOTCSBML_DOT__peg_._313) or (47770__SBML_DOTCSBML_DOT__peg_._1504 or 47770__SBML_DOTCSBML_DOT__peg_._312) or (47770__SBML_DOTCSBML_DOT__peg_._10 or 47770__SBML_DOTCSBML_DOT__peg_._11 or 47770__SBML_DOTCSBML_DOT__peg_._1299 or 47770__SBML_DOTCSBML_DOT__peg_._1473 or 47770__SBML_DOTCSBML_DOT__peg_._1499 or 47770__SBML_DOTCSBML_DOT__peg_._1500 or 47770__SBML_DOTCSBML_DOT__peg_._1671 or 47770__SBML_DOTCSBML_DOT__peg_._1738 or 47770__SBML_DOTCSBML_DOT__peg_._316)

62. oligopeptide-transporting ATPase, EC 3.6.3.23, 3.A.1.5.-
   H2O [cytosol] + ATP [cytosol] + Ala-Gln [extracellular] -> ADP [cytosol] + Phosphate [cytosol] + H+ [cytosol] + Ala-Gln [cytosol]
   Genes: (47770__SBML_DOTCSBML_DOT__peg_._1503 or 47770__SBML_DOTCSBML_DOT__peg_._311) or (47770__SBML_DOTCSBML_DOT__peg_._1501 or 47770__SBML_DOTCSBML_DOT__peg_._313) or (47770__SBML_DOTCSBML_DOT__peg_._1504 or 47770__SBML_DOTCSBML_DOT__peg_._312) or (47770__SBML_DOTCSBML_DOT__peg_._10 or 47770__SBML_DOTCSBML_DOT__peg_._11 or 47770__SBML_DOTCSBML_DOT__peg_._1299 or 47770__SBML_DOTCSBML_DOT__peg_._1473 or 47770__SBML_DOTCSBML_DOT__peg_._1499 or 47770__SBML_DOTCSBML_DOT__peg_._1500 or 47770__SBML_DOTCSBML_DOT__peg_._1671 or 47770__SBML_DOTCSBML_DOT__peg_._1738 or 47770__SBML_DOTCSBML_DOT__peg_._316)

63. Uracil permease, EC 2.A.40.-.-
   H+ [extracellular] + Uracil [extracellular] <-> H+ [cytosol] + Uracil [cytosol]
   Genes: 47770__SBML_DOTCSBML_DOT__peg_._108

64. ATP phosphohydrolase (polar-amino-acid-importing), EC 3.6.3.21, 7.4.2.1
   H2O [cytosol] + ATP [cytosol] + L-Glutamine [extracellular] -> ADP [cytosol] + Phosphate [cytosol] + L-Glutamine [cytosol] + H+ [cytosol]
   Genes: 47770__SBML_DOTCSBML_DOT__peg_._87

65. Dipeptide transport via ABC system (met-ala), EC 3.A.1.5.-
   H2O [cytosol] + ATP [cytosol] + met-L-ala-L [extracellular] -> ADP [cytosol] + Phosphate [cytosol] + H+ [cytosol] + met-L-ala-L [cytosol]
   Genes: (47770__SBML_DOTCSBML_DOT__peg_._1503 or 47770__SBML_DOTCSBML_DOT__peg_._311) or (47770__SBML_DOTCSBML_DOT__peg_._1501 or 47770__SBML_DOTCSBML_DOT__peg_._313) or (47770__SBML_DOTCSBML_DOT__peg_._1504 or 47770__SBML_DOTCSBML_DOT__peg_._312) or (47770__SBML_DOTCSBML_DOT__peg_._10 or 47770__SBML_DOTCSBML_DOT__peg_._11 or 47770__SBML_DOTCSBML_DOT__peg_._1299 or 47770__SBML_DOTCSBML_DOT__peg_._1473 or 47770__SBML_DOTCSBML_DOT__peg_._1499 or 47770__SBML_DOTCSBML_DOT__peg_._1500 or 47770__SBML_DOTCSBML_DOT__peg_._1671 or 47770__SBML_DOTCSBML_DOT__peg_._1738 or 47770__SBML_DOTCSBML_DOT__peg_._316)

66. Dipeptide transport via ABC system (gly-asn), EC 3.A.1.5.-
   H2O [cytosol] + ATP [cytosol] + gly-asn-L [extracellular] -> ADP [cytosol] + Phosphate [cytosol] + H+ [cytosol] + gly-asn-L [cytosol]
   Genes: (47770__SBML_DOTCSBML_DOT__peg_._1503 or 47770__SBML_DOTCSBML_DOT__peg_._311) or (47770__SBML_DOTCSBML_DOT__peg_._1501 or 47770__SBML_DOTCSBML_DOT__peg_._313) or (47770__SBML_DOTCSBML_DOT__peg_._1504 or 47770__SBML_DOTCSBML_DOT__peg_._312) or (47770__SBML_DOTCSBML_DOT__peg_._10 or 47770__SBML_DOTCSBML_DOT__peg_._11 or 47770__SBML_DOTCSBML_DOT__peg_._1299 or 47770__SBML_DOTCSBML_DOT__peg_._1473 or 47770__SBML_DOTCSBML_DOT__peg_._1499 or 47770__SBML_DOTCSBML_DOT__peg_._1500 or 47770__SBML_DOTCSBML_DOT__peg_._1671 or 47770__SBML_DOTCSBML_DOT__peg_._1738 or 47770__SBML_DOTCSBML_DOT__peg_._316)

67. Potassium uptake, EC 1.A.1.-.-
   K+ [extracellular] <-> K+ [cytosol]
   Genes: 47770__SBML_DOTCSBML_DOT__peg_._212

68. oligopeptide-transporting ATPase, EC 3.6.3.23, 3.A.1.5.-
   H2O [cytosol] + ATP [cytosol] + Ala-His [extracellular] -> ADP [cytosol] + Phosphate [cytosol] + H+ [cytosol] + Ala-His [cytosol]
   Genes: (47770__SBML_DOTCSBML_DOT__peg_._1503 or 47770__SBML_DOTCSBML_DOT__peg_._311) or (47770__SBML_DOTCSBML_DOT__peg_._1501 or 47770__SBML_DOTCSBML_DOT__peg_._313) or (47770__SBML_DOTCSBML_DOT__peg_._1504 or 47770__SBML_DOTCSBML_DOT__peg_._312) or (47770__SBML_DOTCSBML_DOT__peg_._10 or 47770__SBML_DOTCSBML_DOT__peg_._11 or 47770__SBML_DOTCSBML_DOT__peg_._1299 or 47770__SBML_DOTCSBML_DOT__peg_._1473 or 47770__SBML_DOTCSBML_DOT__peg_._1499 or 47770__SBML_DOTCSBML_DOT__peg_._1500 or 47770__SBML_DOTCSBML_DOT__peg_._1671 or 47770__SBML_DOTCSBML_DOT__peg_._1738 or 47770__SBML_DOTCSBML_DOT__peg_._316)

69. thiamine transport via ABC system, EC 7.6.2.p
   H2O [cytosol] + ATP [cytosol] + Thiamin [extracellular] -> ADP [cytosol] + Phosphate [cytosol] + H+ [cytosol] + Thiamin [cytosol]
   Genes: 47770__SBML_DOTCSBML_DOT__peg_._433 and 47770__SBML_DOTCSBML_DOT__peg_._434

70. CO2 transporter via diffusion
   CO2 [extracellular] <-> CO2 [cytosol]

71. Guanosine ion-coupled transport
   H+ [extracellular] + Guanosine [extracellular] -> H+ [cytosol] + Guanosine [cytosol]

72. ATP phosphohydrolase (polar-amino-acid-importing), EC 3.6.3.21
   H2O [cytosol] + ATP [cytosol] + L-Lysine [extracellular] -> ADP [cytosol] + Phosphate [cytosol] + L-Lysine [cytosol] + H+ [cytosol]

73. spermidine transport via ABC system, EC 3.6.3.31
   H2O [cytosol] + ATP [cytosol] + Spermidine [extracellular] -> ADP [cytosol] + Phosphate [cytosol] + H+ [cytosol] + Spermidine [cytosol]

74. manganese transport in via proton symport, EC 2.A.55.-.-
   Mn2+ [extracellular] + H+ [extracellular] -> Mn2+ [cytosol] + H+ [cytosol]

75. L-tryptophan transport in via proton symport, EC 2.A.3.1.-
   L-Tryptophan [extracellular] + H+ [extracellular] -> L-Tryptophan [cytosol] + H+ [cytosol]

76. Heme transport via ABC system
   H2O [cytosol] + ATP [cytosol] + Heme [extracellular] -> ADP [cytosol] + Phosphate [cytosol] + Heme [cytosol] + H+ [cytosol]

77. Menaquinone transport
   Menaquinone 7 [extracellular] -> Menaquinone 7 [cytosol]

78. CoA transporter
   CoA [extracellular] -> CoA [cytosol]

79. sulfate transport in via proton symport, EC 2.A.53.-.-
   Sulfate [extracellular] + H+ [extracellular] -> Sulfate [cytosol] + H+ [cytosol]

80. M-diaminopimelic acid ABC transport, EC 7.4.2.-
   H2O [cytosol] + ATP [cytosol] + meso-2,6-Diaminopimelate [extracellular] -> ADP [cytosol] + Phosphate [cytosol] + H+ [cytosol] + meso-2,6-Diaminopimelate [cytosol]

81. calcium transport in/out via proton antiporter, EC 2.A.19.-.-
   Ca2+ [extracellular] + H+ [cytosol] -> Ca2+ [cytosol] + H+ [extracellular]

82. Cobinamide transport via ABC system, EC 7.6.2.g
   H2O [cytosol] + ATP [cytosol] + Cobinamide [extracellular] -> ADP [cytosol] + Phosphate [cytosol] + H+ [cytosol] + Cobinamide [cytosol]

83. folate transport via proton simport
   H+ [extracellular] + Folate [extracellular] -> H+ [cytosol] + Folate [cytosol]

84. nonpolar-amino-acid-transporting ATPase, EC 3.6.3.22
   H2O [cytosol] + ATP [cytosol] + L-Valine [extracellular] -> ADP [cytosol] + Phosphate [cytosol] + H+ [cytosol] + L-Valine [cytosol]

85. NADP transporter
   NADP [extracellular] -> NADP [cytosol]

86. nonpolar-amino-acid-transporting ATPase, EC 3.6.3.22
   H2O [cytosol] + ATP [cytosol] + L-Isoleucine [extracellular] -> ADP [cytosol] + Phosphate [cytosol] + H+ [cytosol] + L-Isoleucine [cytosol]

87. NADH dehydrogenase (demethylmenaquinone-8 & 2.8 protons), EC 1.6.5.3
   NAD [cytosol] + 2.8 H+ [extracellular] + 2-Demethylmenaquinol 8 [cytosol] -> NADH [cytosol] + 3.8 H+ [cytosol] + 2-Demethylmenaquinone 8 [cytosol]

88. chlorideion transport out via diffusion
   Cl- [extracellular] -> Cl- [cytosol]

89. Octadecanoate transport via proton symport
   H+ [extracellular] + ocdca [extracellular] -> H+ [cytosol] + ocdca [cytosol]

90. putrescine transport via ABC system, EC 3.6.3.31
   H2O [cytosol] + ATP [cytosol] + Putrescine [extracellular] -> ADP [cytosol] + Phosphate [cytosol] + H+ [cytosol] + Putrescine [cytosol]

91. ATP phosphohydrolase (polar-amino-acid-importing), EC 3.6.3.21, 3.A.1.3.-
   H2O [cytosol] + ATP [cytosol] + L-Arginine [extracellular] -> ADP [cytosol] + Phosphate [cytosol] + L-Arginine [cytosol] + H+ [cytosol]

92. Copper transport via ABC system
   H2O [cytosol] + ATP [cytosol] + Cu2+ [extracellular] -> ADP [cytosol] + Phosphate [cytosol] + Cu2+ [cytosol] + H+ [cytosol]
   Genes: 47770__SBML_DOTCSBML_DOT__peg_._2141 or 47770__SBML_DOTCSBML_DOT__peg_._339 or 47770__SBML_DOTCSBML_DOT__peg_._814

93. Copper-transporting ATPase, EC 3.6.3.-, 3.6.3.4, 3.A.3.-.-
   H2O [cytosol] + ATP [cytosol] + Cu2+ [cytosol] -> ADP [cytosol] + Phosphate [cytosol] + Cu2+ [extracellular] + H+ [cytosol]
   Genes: 47770__SBML_DOTCSBML_DOT__peg_._2141 or 47770__SBML_DOTCSBML_DOT__peg_._339 or 47770__SBML_DOTCSBML_DOT__peg_._814

94. Mg2+-importing ATPase, EC 3.6.3.2, 7.2.2.m
   H2O [cytosol] + ATP [cytosol] + Mg [extracellular] -> ADP [cytosol] + Phosphate [cytosol] + H+ [cytosol] + Mg [cytosol]

95. magnesium transport in/out via permease (no H+), EC 1.A.35.-.-
   Mg [cytosol] <-> Mg [extracellular]
   Genes: 47770__SBML_DOTCSBML_DOT__peg_._1762

Genes: 47770__SBML_DOTCSBML_DOT__peg_._704, 47770__SBML_DOTCSBML_DOT__peg_._1238, 47770__SBML_DOTCSBML_DOT__peg_._1303, 47770__SBML_DOTCSBML_DOT__peg_._1306, 47770__SBML_DOTCSBML_DOT__peg_._1236, 47770__SBML_DOTCSBML_DOT__peg_._2141, 47770__SBML_DOTCSBML_DOT__peg_._339, 47770__SBML_DOTCSBML_DOT__peg_._814, 47770__SBML_DOTCSBML_DOT__peg_._1168, 47770__SBML_DOTCSBML_DOT__peg_._2219, 47770__SBML_DOTCSBML_DOT__peg_._1503, 47770__SBML_DOTCSBML_DOT__peg_._311, 47770__SBML_DOTCSBML_DOT__peg_._1501, 47770__SBML_DOTCSBML_DOT__peg_._313, 47770__SBML_DOTCSBML_DOT__peg_._1504, 47770__SBML_DOTCSBML_DOT__peg_._312, 47770__SBML_DOTCSBML_DOT__peg_._10, 47770__SBML_DOTCSBML_DOT__peg_._11, 47770__SBML_DOTCSBML_DOT__peg_._1299, 47770__SBML_DOTCSBML_DOT__peg_._1473, 47770__SBML_DOTCSBML_DOT__peg_._1499, 47770__SBML_DOTCSBML_DOT__peg_._1500, 47770__SBML_DOTCSBML_DOT__peg_._1671, 47770__SBML_DOTCSBML_DOT__peg_._1738, 47770__SBML_DOTCSBML_DOT__peg_._316, 47770__SBML_DOTCSBML_DOT__peg_._851, 47770__SBML_DOTCSBML_DOT__peg_._936, 47770__SBML_DOTCSBML_DOT__peg_._1948, 47770__SBML_DOTCSBML_DOT__peg_._1757, 47770__SBML_DOTCSBML_DOT__peg_._1759, 47770__SBML_DOTCSBML_DOT__peg_._2214, 47770__SBML_DOTCSBML_DOT__peg_._2215, 47770__SBML_DOTCSBML_DOT__peg_._1015, 47770__SBML_DOTCSBML_DOT__peg_._1016, 47770__SBML_DOTCSBML_DOT__peg_._1017, 47770__SBML_DOTCSBML_DOT__peg_._1018, 47770__SBML_DOTCSBML_DOT__peg_._1019, 47770__SBML_DOTCSBML_DOT__peg_._703, 47770__SBML_DOTCSBML_DOT__peg_._1945, 47770__SBML_DOTCSBML_DOT__peg_._236, 47770__SBML_DOTCSBML_DOT__peg_._1560, 47770__SBML_DOTCSBML_DOT__peg_._280, 47770__SBML_DOTCSBML_DOT__peg_._2061, 47770__SBML_DOTCSBML_DOT__peg_._2017, 47770__SBML_DOTCSBML_DOT__peg_._1346, 47770__SBML_DOTCSBML_DOT__peg_._1810, 47770__SBML_DOTCSBML_DOT__peg_._122, 47770__SBML_DOTCSBML_DOT__peg_._1811, 47770__SBML_DOTCSBML_DOT__peg_._1812, 47770__SBML_DOTCSBML_DOT__peg_._1195, 47770__SBML_DOTCSBML_DOT__peg_._1762, 47770__SBML_DOTCSBML_DOT__peg_._1129, 47770__SBML_DOTCSBML_DOT__peg_._2156, 47770__SBML_DOTCSBML_DOT__peg_._2161, 47770__SBML_DOTCSBML_DOT__peg_._108, 47770__SBML_DOTCSBML_DOT__peg_._87, 47770__SBML_DOTCSBML_DOT__peg_._212, 47770__SBML_DOTCSBML_DOT__peg_._433, 47770__SBML_DOTCSBML_DOT__peg_._434, 47770__SBML_DOTCSBML_DOT__peg_._1265, 47770__SBML_DOTCSBML_DOT__peg_._182, 47770__SBML_DOTCSBML_DOT__peg_._52, 47770__SBML_DOTCSBML_DOT__peg_._635, 47770__SBML_DOTCSBML_DOT__peg_._636, 47770__SBML_DOTCSBML_DOT__peg_._662, 47770__SBML_DOTCSBML_DOT__peg_._663, 47770__SBML_DOTCSBML_DOT__peg_._677, 47770__SBML_DOTCSBML_DOT__peg_._642

Subsystem: Transport